One subsystem of Path2Models BMID000000141364, a genome-scale metabolic model of Corynebacterium diphtheriae (strain 31A): 7 reactions and 10 genes.
The model assigns no subsystems; reactions are grouped by the KEGG pathway of their KEGG reaction, so a group may be only a fragment of its pathway. Arrows are two-way because the pipeline did not curate directions.

1. Succinate-semialdehyde:NADP+ oxidoreductase, EC 1.2.1.16, 1.2.1.79
   2 H(+) + succinate(2-) + NADPH <=> 4-oxobutanoate + H2O + NADP(+)  (intracellular)
   Genes: CD31A_0844 or CD31A_2353 or MetaCyc_GH9X_865_MONOMER

2. Succinate-semialdehyde:NAD+ oxidoreductase, EC 1.2.1.16, 1.2.1.24
   2 H(+) + NADH(2-) + succinate(2-) <=> 4-oxobutanoate + H2O + NAD(+)  (intracellular)
   Genes: CD31A_0844 or CD31A_2353

3. 3,4-dihydroxyphenylethyleneglycol:NAD+ oxidoreductase, EC 1.1.1.1
   3,4-dihydroxyphenylethyleneglycol + NAD(+) <=> H(+) + NADH(2-) + 3,4-dihydroxymandelaldehyde  (intracellular)
   Genes: CD31A_2129 or CD31A_2139 or MetaCyc_GH9X_2179_MONOMER or MetaCyc_GH9X_2189_MONOMER

4. 4-Hydroxyphenylethanol:NAD+ oxidoreductase, EC 1.1.1.1, 1.1.1.90
   H(+) + NADH(2-) + (4-hydroxyphenyl)acetaldehyde <=> 2-(4-hydroxyphenyl)ethanol + NAD(+)  (intracellular)
   Genes: MetaCyc_GH9X_2179_MONOMER or MetaCyc_GH9X_2189_MONOMER

5. L-tyrosine:2-oxoglutarate aminotransferase, EC 2.6.1.1, 2.6.1.5, 2.6.1.57, 2.6.1.9
   2-oxoglutarate + L-tyrosine zwitterion <=> 3-(4-hydroxyphenyl)pyruvate + L-glutamate  (intracellular)
   Genes: CD31A_0180 or CD31A_1581 or CD31A_1688

6. L-Tyrosine:oxygen oxidoreductase (deaminating), EC 1.4.3.2
   H(+) + H2O + dioxygen + L-tyrosine zwitterion <=> H(+) + NH4(+) + 3-(4-hydroxyphenyl)pyruvate + hydrogen peroxide  (intracellular)
   Genes: CD31A_0180 or CD31A_1581 or CD31A_1688

7. L-tyrosine:pyruvate aminotransferase, EC 2.6.1.58
   pyruvate + L-tyrosine zwitterion <=> 3-(4-hydroxyphenyl)pyruvate + L-alanine zwitterion  (intracellular)
   Genes: CD31A_0180 or CD31A_1581 or CD31A_1688

Genes: CD31A_0844, CD31A_2353, MetaCyc_GH9X_865_MONOMER, CD31A_2129, CD31A_2139, MetaCyc_GH9X_2179_MONOMER, MetaCyc_GH9X_2189_MONOMER, CD31A_0180, CD31A_1581, CD31A_1688

Subsystem: Tyrosine metabolism